SRR9220675.asm1 (Gibbons-Lab/2021_microbiome_course_data): Channel-type facilitator
Organism: an organism or community that the file does not name
3 reactions and 3 genes.
The model file names no subsystems; reactions are grouped by the subsystem or pathway that their identifiers have in BiGG, VMH, KEGG or MetaCyc, so a group may be only a fragment of its pathway.

1. Potassium transport out via proton antiport
   H+ [extracellular space] + Potassium [cytosol] -> H+ [cytosol] + Potassium [extracellular space]
   Genes: k141_91_35

2. Nitrite transport, extracellular
   Nitrite [cytosol] <-> Nitrite [extracellular space]
   Genes: k141_91_27

3. Cation Diffusion Facilitator (Cdf) Tcdb:2.A.4.2.3
   Zinc [extracellular space] -> Zinc [cytosol]
   Genes: k141_2_17